Pathway: ABC transporters - Francisella philomiragia subsp. philomiragia ATCC 25017
KEGG pathway fph02010
Organism: Francisella philomiragia subsp. philomiragia ATCC 25017 (Prokaryotes > Bacteria > other Gammaproteobacteria > Francisella)
Projected from a reference pathway through KEGG orthologs, so not all of it need apply to this organism.
Class: Environmental Information Processing > Membrane transport

The ATP-binding cassette (ABC) transporters form one of the largest known protein families, and are widespread in bacteria, archaea, and eukaryotes. They couple ATP hydrolysis to active transport of a wide variety of substrates such as ions, sugars, lipids, sterols, peptides, proteins, and drugs. The structure of a prokaryotic ABC transporter usually consists of three components; typically two integral membrane proteins each having six transmembrane segments, two peripheral proteins that bind and hydrolyze ATP, and a periplasmic (or lipoprotein) substrate-binding protein. Many of the genes for the three components form operons as in fact observed in many bacterial and archaeal genomes. On the other hand, in a typical eukaryotic ABC transporter, the membrane spanning protein and the ATP-binding protein are fused, forming a multi-domain protein with the membrane-spanning domain (MSD) and the nucleotide-binding domain (NBD).

Interactions and regulation (reference wiring, genes placed by orthology):
Capsular polysaccharide is linked to the complex of Fphi_1160 [kpsM] + Fphi_1159 [kpsT] + Fphi_1158 [kpsE] (relation type not given).
Teichoic acid is linked to the complex of Fphi_1255 [tagH] + Fphi_1254 [tagG] (relation type not given).
Lipoprotein is linked to the complex of Fphi_0342 [lolD] + Fphi_0343 [lolC_E_F] (relation type not given).
Putrescine is linked to the complex of Fphi_0143 [potI] + Fphi_0141 [potG] + Fphi_0265 [potF] + Fphi_0142 [potH] (relation type not given).
Lipopolysaccharide is linked to the complex of Fphi_1713 [lptB] + Fphi_0163 [lptG] + Fphi_0162 [lptF] (relation type not given).
D-Methionine is linked to the complex of Fphi_1502 [metN] + Fphi_1501 [metI] (relation type not given).
Oligopeptide is linked to the complex of Fphi_1029 [oppF] + Fphi_1026 [oppC] + Fphi_1025 [oppB] + Fphi_1024 [oppA] (relation type not given).
Phospholipid is linked to the complex of Fphi_0497 [mlaF]/Fphi_1417 [mlaF] + Fphi_0498 [mlaE]/Fphi_1418 [mlaE] + Fphi_0500 [mlaC] + Fphi_0499 [mlaD]/Fphi_1416 [mlaD] + Fphi_0501 [mlaB] (relation type not given).

Genes:
Fphi_0265: ATP-binding cassette putrescine uptake system, periplasmic protein [K11073]
Fphi_0143: Ornithine carbamoyltransferase [K11074]
Fphi_0142: ATP-binding cassette putrescine uptake system, membrane protein, subunit H [K11075]
Fphi_0141: ATP-binding cassette putrescine uptake system, ATP-binding protein [K11076; EC 7.6.2.16]
Fphi_0500: conserved hypothetical protein [K07323]
Fphi_0499: conserved hypothetical protein [K02067]
Fphi_1416: cell entry related family protein [K02067]
Fphi_0498: ABC-type transport system permease protein [K02066]
Fphi_1418: ABC-type transport system permease protein [K02066]
Fphi_0501: conserved hypothetical protein [K07122]
Fphi_0497: ABC transporter, ATP-binding protein [K02065]
Fphi_1417: ATP-binding cassette (ABC) superfamily protein [K02065]
Fphi_1501: methionine uptake transporter (MUT) family protein, membrane and periplasmic protein [K02072, K02073]
Fphi_1502: D-methionine transport protein, ABC transporter, ATP-binding subunit [K02071]
Fphi_1024: 4-phytase [K15580]
Fphi_1025: peptide/opine/nickel uptake transporter (PepT) family protein [K15581]
Fphi_1026: peptide/opine/nickel uptake transporter (PepT) family protein [K15582]
Fphi_1029: peptide/opine/nickel uptake transporter (PepT) family protein [K10823]
Fphi_1158: capsular polysaccharide ABC transporter [K10107]
Fphi_1160: polysialic acid transport protein KpsM [K09688]
Fphi_1159: putative capsule polysaccharide export transport system ATP-binding protein [K09689; EC 7.6.2.12]
Fphi_1254: ABC-2 type transporter [K09692]
Fphi_1255: ABC-type polysaccharide/polyol phosphate transport system ATPase component-like protein [K09693; EC 7.5.2.4]
Fphi_0343: ABC transporter, involved in lipoprotein release, permease component [K09808]
Fphi_0342: ABC transporter, ATPase component [K09810; EC 7.6.2.-]
Fphi_0162: conserved membrane protein of unknown function [K07091]
Fphi_0163: conserved membrane protein of unknown function [K11720]
Fphi_1713: ABC transporter, ATP-binding protein [K06861; EC 7.5.2.5]
Fphi_1011: lipid [K11085; EC 7.5.2.6]
Fphi_0180: ABC-type transport ATP-binding protein CydC [K16012]
Fphi_0179: ABC-type transport ATP-binding protein CydD [K16013]
Fphi_0895: ATP-binding cassette (ABC) superfamily protein [K02471]
